One subsystem of Lactobacillus plantarum strain RI-422 (Tjmoutinho/Lactobacillus), a genome-scale metabolic model of Lactiplantibacillus plantarum: 7 reactions and 8 genes.
The model file names no subsystems; reactions are grouped by the subsystem or pathway that their identifiers have in BiGG, VMH, KEGG or MetaCyc, so a group may be only a fragment of its pathway.

reaction | equation | compartment | EC | gene rule | PMID
L-Tyrosine:2-oxoglutarate aminotransferase | 2-Oxoglutarate + L-Tyrosine <=> L-Glutamate + p-hydroxyphenylpyruvate | cytosol | 2.6.1.1, 2.6.1.5, 2.6.1.57 | (1590_._365_._peg_._1236 or 1590_._365_._peg_._1238 or 1590_._365_._peg_._1344 or 1590_._365_._peg_._1345 or 1590_._365_._peg_._1973 or 1590_._365_._peg_._2452 or 1590_._365_._peg_._3122) or 1590_._365_._peg_._1103 | -
S-adenosyl-L-methionine:3-(all-trans-octaprenyl)benzene-1,2-diol 2-O-methyltransferase | S-Adenosyl-L-methionine + 2-Octaprenyl-6-hydroxyphenol => S-Adenosyl-homocysteine + H+ + 2-Octaprenyl-6-methoxyphenol | cytosol | 2.1.1.222 | - | -
rxn03397_c | S-Adenosyl-L-methionine + 2-Octaprenyl-6-methoxy-1,4-benzoquinone => S-Adenosyl-homocysteine + H+ + 2-Octaprenyl-3-methyl-6-methoxy-1,4-benzoquinone | cytosol | 2.1.1.201 | - | -
2-Octaprenyl-3-methyl-6-methoxy-1,4-benzoquinone ,NADPH2:oxygen oxidoreductase | NADPH + O2 + H+ + 2-Octaprenyl-3-methyl-6-methoxy-1,4-benzoquinone => H2O + NADP + 2-Octaprenyl-3-methyl-5-hydroxy-6-methoxy-1,4-benzoquinone | cytosol | 1.14.13.- | - | -
3-demethylubiquinone-9 3-o-methyltransferase | S-Adenosyl-L-methionine + 2-Octaprenyl-3-methyl-5-hydroxy-6-methoxy-1,4-benzoquinone => S-Adenosyl-homocysteine + H+ + Ubiquinone-8 | cytosol | 2.1.1.64 | - | -
all-trans-octaprenyl-diphosphate:4-hydroxybenzoate 3-octaprenyltransferase | 4-Hydroxybenzoate + Farnesylfarnesylgeraniol => PPi + H+ + 3-Octaprenyl-4-hydroxybenzoate | cytosol | 2.5.1.-, 2.5.1.39 | - | -
3-octaprenyl-4-hydroxybenzoate carboxy-lyase | H+ + 3-Octaprenyl-4-hydroxybenzoate => CO2 + 2-Octaprenylphenol | cytosol | 4.1.1.- | - | -

Subsystem: Ubiquinone and other terpenoid-quinone biosynthesis